Reactions with no subsystem in an organism or community that the file does not name (part 268 of 453)
Subsystem of ATLASmodel_new (apachecolab/GEM-Generation-Pipeline), a genome-scale metabolic model of an organism or community that the file does not name. It holds 133845 reactions.

75005. R73572
   Glycerone phosphate + 2-Deoxy-D-ribose 1-phosphate <=> Glycerone + D-Ribose 1-diphosphate

75006. R73573
   Glycerone phosphate + 2-Deoxy-D-ribose 1-phosphate <=> Glycerone + 2-Deoxy-D-ribose 1,5-bisphosphate

75007. R73574
   Glycerone phosphate + dCDP <=> Glycerone + dCTP

75008. R73575
   Glycerone phosphate + Nucleoside <=> 5'-Phosphomononucleotide + Glycerone

75009. R69484
   D-Fructose 6-phosphate + 5'-Phosphomononucleotide <=> D-Fructose + NDP

75010. R71798
   D-Glucose 1-phosphate + 5'-Phosphomononucleotide <=> D-Glucose + NDP

75011. R71777
   D-Glucose 1-phosphate + D-Ribulose <=> D-Glucose + L-Xylulose 1-phosphate

75012. R71778
   D-Glucose 1-phosphate + Pyridoxine <=> D-Glucose + Pyridoxine phosphate

75013. R71780
   D-Glucose 1-phosphate + (R)-Mevalonate <=> D-Glucose + (R)-5-Phosphomevalonate

75014. R71781
   D-Glucose 1-phosphate + alpha,alpha-Trehalose <=> D-Glucose + alpha,alpha'-Trehalose 6-phosphate

75015. R71782
   D-Glucose 1-phosphate + D-Fructose 1-phosphate <=> D-Glucose + D-Fructose 1,6-bisphosphate

75016. R71789
   D-Glucose 1-phosphate + Guanosine 3',5'-bis(diphosphate) <=> D-Glucose + Guanosine 3'-diphosphate 5'-triphosphate

75017. R71795
   D-Glucose 1-phosphate + 4-Amino-5-hydroxymethyl-2-methylpyrimidine <=> D-Glucose + 4-Amino-2-methyl-5-phosphomethylpyrimidine

75018. R71801
   D-Glucose 1-phosphate + Ethanolamine <=> D-Glucose + Ethanolamine phosphate

75019. R71809
   D-Glucose 1-phosphate + dCMP <=> D-Glucose + dCDP

75020. R71810
   D-Glucose 1-phosphate + L-Sorbose <=> D-Glucose + Fructose 1-phosphate(pyranose)

75021. R71812
   D-Glucose 1-phosphate + Riboflavin <=> D-Glucose + FMN

75022. R71815
   D-Glucose 1-phosphate + L-Homoserine <=> D-Glucose + O-Phospho-L-homoserine

75023. R71816
   D-Glucose 1-phosphate + Mannitol <=> D-Glucose + D-Mannitol 1-phosphate

75024. R71817
   D-Glucose 1-phosphate + Cytidine <=> D-Glucose + CMP

75025. R71822
   D-Glucose 1-phosphate + Adenosine 2'-phosphate <=> D-Glucose + Adenosine 2',5'-bisphosphate

75026. R65071
   Adenosine 2',5'-bisphosphate <=> ADP

75027. R65072
   AMP + Adenosine 2',5'-bisphosphate <=> ADP + Adenosine 2'-phosphate

75028. R65891
   GDP + Adenosine 2',5'-bisphosphate <=> GTP + Adenosine 2'-phosphate

75029. R67215
   Adenosine 3',5'-bisphosphate + Adenosine 2'-phosphate <=> AMP + Adenosine 2',5'-bisphosphate

75030. R65890
   GDP + Adenosine 2',5'-bisphosphate <=> AMP + GTP

75031. R67553
   CMP + Adenosine 2'-phosphate <=> Cytidine + Adenosine 2',5'-bisphosphate

75032. R68460
   L-Serine + Adenosine 2',5'-bisphosphate <=> AMP + O-Phospho-L-serine

75033. R68342
   L-Serine + D-Mannitol 1-phosphate <=> Mannitol + O-Phospho-L-serine

75034. R69500
   D-Fructose 6-phosphate + Mannitol <=> D-Fructose + D-Mannitol 1-phosphate

75035. R71314
   D-Fructose + D-Mannitol 1-phosphate <=> Mannitol + D-Fructose 1-phosphate

75036. R70491
   Sucrose + Melibiitol <=> Mannitol + 6F-alpha-D-Galactosylsucrose

75037. R70428
   Sucrose + alpha-D-Mannosyl-1,3-(R1)-beta-D-mannosyl-R2 <=> beta-D-Galactoside + 6F-alpha-D-Galactosylsucrose

75038. R70430
   Sucrose + alpha-D-Mannosylchitobiosyldiphosphodolichol <=> 6F-alpha-D-Galactosylsucrose + N,N'-Diacetylchitobiosyldiphosphodolichol

75039. R70438
   Sucrose + 2-(alpha-D-Galactosyl)-sn-glycerol 3-phosphate <=> sn-Glycerol 3-phosphate + 6F-alpha-D-Galactosylsucrose

75040. R70453
   Sucrose + alpha-Galactosyl-(1-6)-alpha-galactosyl-(1-6)-alpha-galactosyl-(1-6)-alpha-galactosyl-(1-6)-alpha-glucosyl-(1-2)-beta-fructose <=> 6F-alpha-D-Galactosylsucrose + Verbascose

75041. R70457
   Sucrose + 5-O-(Indol-3-ylacetyl-myo-inositol) D-galactoside <=> 6F-alpha-D-Galactosylsucrose + Indole-3-acetyl-myo-inositol

75042. R70463
   Sucrose + 1-(beta-D-Galactosyl)-2-(2-hydroxyacyl)sphingosine <=> 2-(2-Hydroxyacyl)sphingosine + 6F-alpha-D-Galactosylsucrose

75043. R70464
   Sucrose + 1-(beta-D-Galactosyl)-2-(2-hydroxyacyl)sphingosine <=> Raffinose + 2-(2-Hydroxyacyl)sphingosine

75044. R71120
   sn-Glycerol 3-phosphate + 1-(beta-D-Galactosyl)-2-(2-hydroxyacyl)sphingosine <=> 2-(2-Hydroxyacyl)sphingosine + alpha-D-Galactosyl-(1,1')-sn-glycerol 3-phosphate

75045. R74446
   Glycerol + 1-(beta-D-Galactosyl)-2-(2-hydroxyacyl)sphingosine <=> 2-(2-Hydroxyacyl)sphingosine + 3-beta-D-Galactosyl-sn-glycerol

75046. R76930
   Diacylglycerol + 1-(beta-D-Galactosyl)-2-(2-hydroxyacyl)sphingosine <=> 1,2-Diacyl-3-beta-D-galactosyl-sn-glycerol + 2-(2-Hydroxyacyl)sphingosine

75047. R70523
   Sucrose + Trigalactosyl-diacylglycerol <=> 1,2-Diacyl-3-beta-D-galactosyl-sn-glycerol + Sesamose

75048. R70526
   Sucrose + Digalactosyl-diacylglycerol <=> 1,2-Diacyl-3-beta-D-galactosyl-sn-glycerol + 6F-alpha-D-Galactosylsucrose

75049. R70528
   Sucrose + Digalactosyl-diacylglycerol <=> Raffinose + 1,2-Diacyl-3-beta-D-galactosyl-sn-glycerol

75050. R70547
   Sucrose + alpha-Kojibiosyldiacylglycerol <=> Raffinose + 1,2-Diacyl-3-beta-D-galactosyl-sn-glycerol

75051. R71142
   sn-Glycerol 3-phosphate + Digalactosyl-diacylglycerol <=> 1,2-Diacyl-3-beta-D-galactosyl-sn-glycerol + alpha-D-Galactosyl-(1,1')-sn-glycerol 3-phosphate

75052. R71148
   sn-Glycerol 3-phosphate + alpha-Kojibiosyldiacylglycerol <=> 1,2-Diacyl-3-beta-D-galactosyl-sn-glycerol + alpha-D-Galactosyl-(1,1')-sn-glycerol 3-phosphate

75053. R73884
   CDP + 1,2-Diacyl-3-beta-D-galactosyl-sn-glycerol <=> D-Glucose + CDP-diacylglycerol

75054. R73939
   CDP + alpha-Kojibiosyldiacylglycerol <=> CDP-diacylglycerol + Sophorose

75055. R76660
   Diacylglycerol + CDP-1L-myo-inositol <=> myo-Inositol + CDP-diacylglycerol

75056. R75720
   N-Acetyl-D-glucosamine + Inositol 1-phosphate <=> myo-Inositol + N-Acetyl-D-glucosamine 6-phosphate

75057. R76161
   GMP + Inositol 1-phosphate <=> GDP + myo-Inositol

75058. R76412
   Glycolate + Inositol 1-phosphate <=> myo-Inositol + 2-Phosphoglycolate

75059. R76661
   Diacylglycerol + Bis(1L-myo-inositol)-3,1'-phosphate 1-phosphate <=> myo-Inositol + 1-Phosphatidyl-1D-myo-inositol 3-phosphate

75060. R76721
   Diacylglycerol + Inositol 1-phosphate <=> myo-Inositol + Phosphatidate

75061. R76797
   Diacylglycerol + alpha-D-Galactosyl-(1->3)-1D-myo-inositol <=> myo-Inositol + 1,2-Diacyl-3-beta-D-galactosyl-sn-glycerol

75062. R77090
   Hydroxypyruvate + Inositol 1-phosphate <=> myo-Inositol + 3-Phosphonooxypyruvate

75063. R77513
   5'-Phosphomononucleotide + Inositol 1-phosphate <=> myo-Inositol + NDP

75064. R78226
   Glycerone + Inositol 1-phosphate <=> Glycerone phosphate + myo-Inositol

75065. R73577
   Glycerone phosphate + Sphinganine <=> Glycerone + Sphinganine 1-phosphate

75066. R73578
   Glycerone phosphate + Tropomyosin <=> Glycerone + [Acetyl-CoA carboxylase] phosphate

75067. R71410
   D-Fructose + [Acetyl-CoA carboxylase] phosphate <=> Tropomyosin + D-Fructose 1-phosphate

75068. R71068
   sn-Glycerol 3-phosphate + O-D-Mannosylprotein <=> Tropomyosin + alpha-D-Galactosyl-(1,1')-sn-glycerol 3-phosphate

75069. R71019
   sn-Glycerol 3-phosphate + beta-D-Galactosyl-(1->4)-L-rhamnose <=> L-Rhamnose + alpha-D-Galactosyl-(1,1')-sn-glycerol 3-phosphate

75070. R71020
   sn-Glycerol 3-phosphate + D-Man-alpha-(1->3)-D-Glc-beta-(1->4)-D-Glc-alpha-1-diphospho-ditrans,octacis-undecaprenol <=> alpha-D-Galactosyl-(1,1')-sn-glycerol 3-phosphate + D-Glc-beta-(1->4)-Glc-alpha-1-diphospho-ditrans,octacis-undecaprenol

75071. R74257
   Glycerol + D-Man-alpha-(1->3)-D-Glc-beta-(1->4)-D-Glc-alpha-1-diphospho-ditrans,octacis-undecaprenol <=> 3-beta-D-Galactosyl-sn-glycerol + D-Glc-beta-(1->4)-Glc-alpha-1-diphospho-ditrans,octacis-undecaprenol

75072. R74261
   Glycerol + D-Glc-beta-(1->4)-Glc-alpha-1-diphospho-ditrans,octacis-undecaprenol <=> alpha-D-Galactosyl-diphosphoundecaprenol + 3-beta-D-Galactosyl-sn-glycerol

75073. R76663
   Diacylglycerol + D-Glc-beta-(1->4)-Glc-alpha-1-diphospho-ditrans,octacis-undecaprenol <=> 1,2-Diacyl-3-beta-D-galactosyl-sn-glycerol + alpha-D-Galactosyl-diphosphoundecaprenol

75074. R74474
   Glycerol + Digalactosyl-diacylglycerol <=> 1,2-Diacyl-3-beta-D-galactosyl-sn-glycerol + 3-beta-D-Galactosyl-sn-glycerol

75075. R74481
   Glycerol + alpha-Kojibiosyldiacylglycerol <=> 1,2-Diacyl-3-beta-D-galactosyl-sn-glycerol + 3-beta-D-Galactosyl-sn-glycerol

75076. R75868
   N-Acetyl-D-glucosamine + Trigalactosyl-diacylglycerol <=> 1,2-Diacyl-3-beta-D-galactosyl-sn-glycerol + alpha-D-Galactosyl-N-acetyllactosamine

75077. R76602
   Diacylglycerol + 6-(alpha-D-Mannosyl)-beta-D-mannosyl-R <=> beta-D-Galactoside + 1,2-Diacyl-3-beta-D-galactosyl-sn-glycerol

75078. R76606
   Diacylglycerol + k-Strophanthin-beta <=> 1,2-Diacyl-3-beta-D-galactosyl-sn-glycerol + Cymarin

75079. R76609
   Diacylglycerol + Pelargonidin 3-O-sophoroside <=> 1,2-Diacyl-3-beta-D-galactosyl-sn-glycerol + Pelargonidin 3-O-glucoside

75080. R76610
   Diacylglycerol + Cyanidin 3-O-sophoroside <=> 1,2-Diacyl-3-beta-D-galactosyl-sn-glycerol + Chrysanthemin

75081. R76611
   Diacylglycerol + Delphinidin 3-O-sophoroside <=> 1,2-Diacyl-3-beta-D-galactosyl-sn-glycerol + Delphinidin 3-O-glucoside

75082. R76617
   Diacylglycerol + Kanokoside C <=> 1,2-Diacyl-3-beta-D-galactosyl-sn-glycerol + Kanokoside A

75083. R74223
   Glycerol + Kanokoside C <=> 3-beta-D-Galactosyl-sn-glycerol + Kanokoside A

75084. R78109
   Glycogen + Kanokoside A <=> Panose + Kanokoside C

75085. R78110
   Glycogen + Kanokoside A <=> Polysaccharide + Kanokoside C

75086. R78306
   Cellobiose + Kanokoside A <=> D-Glucose + Kanokoside C

75087. R78382
   Cellobiose + Kanokoside C <=> Galactomannan + Kanokoside A

75088. R78383
   Cellobiose + Kanokoside C <=> Panose + Kanokoside A

75089. R82051
   Isomaltose + Kanokoside C <=> Isomaltotriose + Kanokoside A

75090. R83440
   Pyridoxine + Kanokoside C <=> 5'-O-beta-D-Glucosylpyridoxine + Kanokoside A

75091. R83808
   Amylopectin + Kanokoside A <=> Glycogen + Kanokoside C

75092. R83876
   Sphingosine + Kanokoside C <=> Psychosine + Kanokoside A

75093. R84931
   all-trans-Undecaprenyl phosphate + Kanokoside C <=> beta-D-Glucosyl-1-phosphoundecaprenol + Kanokoside A

75094. R87589
   Zeatin + Kanokoside C <=> O-beta-D-Glucosylzeatin + Kanokoside A

75095. R88443
   Mannitol + Kanokoside C <=> Melibiitol + Kanokoside A

75096. R89284
   Polysaccharide + Kanokoside A <=> Cellobiose + Kanokoside C

75097. R90735
   Raffinose + Kanokoside C <=> Stachyose + Kanokoside A

75098. R74471
   Glycerol + Verbascose <=> Stachyose + 3-beta-D-Galactosyl-sn-glycerol

75099. R75753
   N-Acetyl-D-glucosamine + Stachyose <=> Sucrose + alpha-D-Galactosyl-N-acetyllactosamine

75100. R75685
   N-Acetyl-D-glucosamine + Genipin 1-beta-gentiobioside <=> alpha-D-Galactosyl-N-acetyllactosamine + Genipin

75101. R75766
   N-Acetyl-D-glucosamine + Panose <=> D-Glucose + alpha-D-Galactosyl-N-acetyllactosamine

75102. R71823
   D-Glucose 1-phosphate + Phytic acid <=> D-Glucose + 1-Diphosinositol pentakisphosphate

75103. R71827
   D-Glucose 1-phosphate + 2-Deoxy-D-ribose 1-phosphate <=> D-Glucose + D-Ribose 1-diphosphate

75104. R71828
   D-Glucose 1-phosphate + 2-Deoxy-D-ribose 1-phosphate <=> D-Glucose + 2-Deoxy-D-ribose 1,5-bisphosphate

75105. R71829
   D-Glucose 1-phosphate + dCDP <=> D-Glucose + dCTP

75106. R71830
   D-Glucose 1-phosphate + Nucleoside <=> D-Glucose + 5'-Phosphomononucleotide

75107. R69513
   D-Fructose 6-phosphate + Nucleoside <=> D-Fructose + 5'-Phosphomononucleotide

75108. R71374
   D-Fructose + 5'-Phosphomononucleotide <=> Nucleoside + D-Fructose 1-phosphate

75109. R68609
   tRNA + 3'-Ribonucleotide <=> RNA + Nucleoside

75110. R66425
   RNA + 1-Deoxy-D-xylulose <=> tRNA + 1-Deoxy-D-xylulose 5-phosphate

75111. R66428
   RNA + N-Acetyl-O-demethylpuromycin <=> tRNA + N-Acetyl-O-demethylpuromycin-5'-phosphate

75112. R63724
   Orthophosphate + N-Acetyl-O-demethylpuromycin-5'-phosphate <=> Diphosphate + N-Acetyl-O-demethylpuromycin

75113. R64012
   CoA|CoenzymeA|CoA-SH| + N-Acetyl-O-demethylpuromycin <=> Dephospho-CoA + N-Acetyl-O-demethylpuromycin-5'-phosphate

75114. R64586
   UDP + N-Acetyl-O-demethylpuromycin-5'-phosphate <=> UTP + N-Acetyl-O-demethylpuromycin

75115. R65111
   AMP + N-Acetyl-O-demethylpuromycin-5'-phosphate <=> ADP + N-Acetyl-O-demethylpuromycin

75116. R65926
   GDP + N-Acetyl-O-demethylpuromycin-5'-phosphate <=> GTP + N-Acetyl-O-demethylpuromycin

75117. R67377
   Adenosine 3',5'-bisphosphate + N-Acetyl-O-demethylpuromycin <=> AMP + N-Acetyl-O-demethylpuromycin-5'-phosphate

75118. R67634
   CMP + N-Acetyl-O-demethylpuromycin <=> Cytidine + N-Acetyl-O-demethylpuromycin-5'-phosphate

75119. R67554
   CMP + Phytic acid <=> Cytidine + 1-Diphosinositol pentakisphosphate

75120. R67563
   CMP + Sphinganine <=> Cytidine + Sphinganine 1-phosphate

75121. R67565
   CMP + L-Histidinol <=> Cytidine + L-Histidinol phosphate

75122. R67566
   CMP + L-Rhamnulose <=> Cytidine + L-Fuculose 1-phosphate

75123. R67568
   CMP + Deoxycytidine <=> dCMP + Cytidine

75124. R67189
   Adenosine 3',5'-bisphosphate + dCMP <=> AMP + dCDP

75125. R69494
   D-Fructose 6-phosphate + dCMP <=> D-Fructose + dCDP

75126. R69512
   D-Fructose 6-phosphate + dCDP <=> D-Fructose + dCTP

75127. R73059
   Dolichyl phosphate + dCDP <=> Dolichol + dCTP

75128. R72992
   Dolichyl phosphate + 2-Deoxy-D-glucose <=> Dolichol + 2-Deoxy-D-glucose 6-phosphate

75129. R72994
   Dolichyl phosphate + beta-D-Galactoside <=> Dolichol + 6-Phospho-beta-D-galactoside

75130. R69445
   D-Fructose 6-phosphate + beta-D-Galactoside <=> D-Fructose + 6-Phospho-beta-D-galactoside

75131. R69775
   D-Fructose 6-phosphate + 6-Phospho-beta-D-galactoside <=> D-Fructose 1,6-bisphosphate + beta-D-Galactoside

75132. R69776
   D-Fructose 6-phosphate + Adenosine 2',5'-bisphosphate <=> AMP + D-Fructose 1,6-bisphosphate

75133. R69777
   D-Fructose 6-phosphate + Adenosine 2',5'-bisphosphate <=> D-Fructose 1,6-bisphosphate + Adenosine 2'-phosphate

75134. R69778
   D-Fructose 6-phosphate + 5-Fluorodeoxyuridine monophosphate <=> D-Fructose 1,6-bisphosphate + 5-Fluorodeoxyuridine

75135. R69785
   D-Fructose 6-phosphate + 2-Deoxy-D-ribose 1,5-bisphosphate <=> D-Fructose 1,6-bisphosphate + 2-Deoxy-D-ribose 1-phosphate

75136. R69788
   D-Fructose 6-phosphate + S-Methyl-3-phospho-1-thio-D-glycerate <=> D-Fructose 1,6-bisphosphate + S-Methyl-1-thio-D-glycerate

75137. R68474
   L-Serine + S-Methyl-3-phospho-1-thio-D-glycerate <=> O-Phospho-L-serine + S-Methyl-1-thio-D-glycerate

75138. R69563
   D-Fructose 6-phosphate + S-Methyl-1-thio-D-glycerate <=> D-Fructose + S-Methyl-3-phospho-1-thio-D-glycerate

75139. R71555
   D-Fructose + S-Methyl-3-phospho-1-thio-D-glycerate <=> D-Fructose 1-phosphate + S-Methyl-1-thio-D-glycerate

75140. R71880
   D-Glucose 1-phosphate + S-Methyl-1-thio-D-glycerate <=> D-Glucose + S-Methyl-3-phospho-1-thio-D-glycerate

75141. R71832
   D-Glucose 1-phosphate + Sphinganine <=> D-Glucose + Sphinganine 1-phosphate

75142. R71833
   D-Glucose 1-phosphate + Tropomyosin <=> D-Glucose + [Acetyl-CoA carboxylase] phosphate

75143. R72340
   IDP + [Acetyl-CoA carboxylase] phosphate <=> ITP + Tropomyosin

75144. R72590
   UMP + Tropomyosin <=> Uridine + [Acetyl-CoA carboxylase] phosphate

75145. R72810
   UMP + [Acetyl-CoA carboxylase] phosphate <=> UDP + Tropomyosin

75146. R73063
   Dolichyl phosphate + Tropomyosin <=> Dolichol + [Acetyl-CoA carboxylase] phosphate

75147. R73288
   Dolichyl phosphate + [Acetyl-CoA carboxylase] phosphate <=> Dolichyl diphosphate + Tropomyosin

75148. R73209
   Dolichyl phosphate + D-Fructose 1,6-bisphosphate <=> Dolichyl diphosphate + D-Fructose 1-phosphate

75149. R73211
   Dolichyl phosphate + dAMP <=> Deoxyadenosine + Dolichyl diphosphate

75150. R72728
   UMP + dAMP <=> UDP + Deoxyadenosine

75151. R73051
   Dolichyl phosphate + Deoxyadenosine <=> dAMP + Dolichol

75152. R73767
   CDP + dAMP <=> CTP + Deoxyadenosine

75153. R74004
   Choline + dAMP <=> Deoxyadenosine + Choline phosphate

75154. R74784
   D-Ribose 5-phosphate + dAMP <=> Deoxyadenosine + D-Ribose 5-diphosphate

75155. R75027
   5-Phospho-alpha-D-ribose 1-diphosphate + Deoxyadenosine <=> D-Ribose 5-phosphate + dADP

75156. R74779
   D-Ribose 5-phosphate + 6-Phospho-D-gluconate <=> D-Gluconic acid + D-Ribose 5-diphosphate

75157. R73671
   Glycerone phosphate + Ferric gluconate <=> Glycerone + 2 D-Gluconic acid + 6-Phospho-D-gluconate

75158. R73579
   Glycerone phosphate + L-Histidinol <=> Glycerone + L-Histidinol phosphate

75159. R73580
   Glycerone phosphate + L-Rhamnulose <=> Glycerone + L-Fuculose 1-phosphate

75160. R73582
   Glycerone phosphate + Deoxycytidine <=> Glycerone + dCMP

75161. R73583
   Glycerone phosphate + 3'-Deoxydihydrostreptomycin 6-phosphate <=> Glycerone + 3'-Deoxydihydrostreptomycin 3'alpha,6-bisphosphate

75162. R73585
   Glycerone phosphate + Polyprenyl phosphate <=> Glycerone + Geranyl diphosphate

75163. R73588
   Glycerone phosphate + Geraniol <=> Glycerone + Polyprenyl phosphate

75164. R73589
   Glycerone phosphate + Viomycin <=> Glycerone + O-Phosphoviomycin

75165. R73590
   Glycerone phosphate + Deoxyribose <=> Glycerone + 2-Deoxy-D-ribose 5-phosphate

75166. R73591
   Glycerone phosphate + Phytol <=> Glycerone + Phytyl phosphate

75167. R71846
   D-Glucose 1-phosphate + Phytol <=> D-Glucose + Phytyl phosphate

75168. R72603
   UMP + Phytol <=> Uridine + Phytyl phosphate

75169. R73076
   Dolichyl phosphate + Phytol <=> Dolichol + Phytyl phosphate

75170. R75214
   IMP + Phytyl phosphate <=> Inosine + Phytyl diphosphate

75171. R75197
   IMP + trans-Zeatin riboside monophosphate <=> Inosine + trans-Zeatin riboside diphosphate

75172. R75050
   D-Ribose + trans-Zeatin riboside diphosphate <=> D-Ribose 5-diphosphate + trans-Zeatin riboside

75173. R75049
   D-Ribose + trans-Zeatin riboside triphosphate <=> Ribose triphosphate + trans-Zeatin riboside

75174. R75198
   IMP + trans-Zeatin riboside <=> Inosine + trans-Zeatin riboside monophosphate

75175. R75406
   IMP + trans-Zeatin riboside monophosphate <=> IDP + trans-Zeatin riboside

75176. R72269
   IDP + CDP <=> Cytidine + Inosine 5'-tetraphosphate

75177. R72275
   IDP + NDP <=> Nucleoside + Inosine 5'-tetraphosphate

75178. R72303
   IDP + Guanosine 3',5'-bis(diphosphate) <=> GDP + Inosine 5'-tetraphosphate

75179. R72339
   IDP + dCDP <=> Deoxycytidine + Inosine 5'-tetraphosphate

75180. R72363
   IDP + (5')ppPur-mRNA <=> tRNA + Inosine 5'-tetraphosphate

75181. R72368
   IDP + Guanosine 3'-diphosphate 5'-triphosphate <=> GTP + Inosine 5'-tetraphosphate

75182. R72398
   IDP + Deoxynucleoside diphosphate <=> Deoxynucleoside + Inosine 5'-tetraphosphate

75183. R72277
   IDP + Deoxyribonucleotide <=> ITP + Deoxynucleoside

75184. R72335
   IDP + Deoxynucleoside 3'-phosphate <=> ITP + Deoxynucleoside

75185. R72618
   UMP + Deoxynucleoside <=> Uridine + Deoxyribonucleotide

75186. R72584
   UMP + 2-Deoxy-D-ribose 1-phosphate <=> Uridine + D-Ribose 1-diphosphate

75187. R72585
   UMP + 2-Deoxy-D-ribose 1-phosphate <=> Uridine + 2-Deoxy-D-ribose 1,5-bisphosphate

75188. R72587
   UMP + Nucleoside <=> 5'-Phosphomononucleotide + Uridine

75189. R72319
   IDP + 5'-Phosphomononucleotide <=> ITP + Nucleoside

75190. R68630
   tRNA + Nucleoside 2'-phosphate <=> RNA + Nucleoside

75191. R66429
   RNA + 4-Hydroxy-L-threonine <=> tRNA + O-Phospho-4-hydroxy-L-threonine

75192. R57918
   N-Methylputrescine + 2-Oxo-3-hydroxy-4-phosphobutanoate <=> O-Phospho-4-hydroxy-L-threonine + 4-Methylaminobutanal

75193. R58101
   2-Amino-3-phosphonopropanoate + 2-Oxo-3-hydroxy-4-phosphobutanoate <=> 3-Phosphonopyruvate + O-Phospho-4-hydroxy-L-threonine

75194. R58096
   3-Phosphonopyruvate + L-Normetanephrine <=> 3-Methoxy-4-hydroxyphenylglycolaldehyde + 2-Amino-3-phosphonopropanoate

75195. R58438
   3,5-Dinitro-L-tyrosine + 3-Methoxy-4-hydroxyphenylglycolaldehyde <=> 3,5-Dinitro-4-hydroxyphenylpyruvate + L-Normetanephrine

75196. R58430
   3,5-Dinitro-L-tyrosine + 3,4-Dihydroxyphenylacetaldehyde <=> Dopamine + 3,5-Dinitro-4-hydroxyphenylpyruvate

75197. R58643
   Dopamine + 2-Aminomalonate semialdehyde <=> 3-Amino-L-alanine + 3,4-Dihydroxyphenylacetaldehyde

75198. R58620
   3-Amino-L-alanine + Hydroxypyruvaldehyde phosphate <=> 3-Amino-2-oxopropyl phosphate + 2-Aminomalonate semialdehyde

75199. R53366
   (R)-1-Aminopropan-2-ol + Hydroxypyruvaldehyde phosphate <=> (S)-Lactaldehyde + 3-Amino-2-oxopropyl phosphate

75200. R131846
   Glyoxylate + Acetaldehyde <=> CO2 + (S)-Lactaldehyde

75201. R131860
   Formaldehyde + Acetaldehyde <=> (S)-Lactaldehyde

75202. R131943
   L-Rhamnulose <=> Glycerone + (S)-Lactaldehyde

75203. R73592
   Glycerone phosphate + Salicin <=> Glycerone + Salicin 6-phosphate

75204. R73594
   Glycerone phosphate + 1-Alkyl-sn-glycerol <=> Glycerone + 1-Alkyl-sn-glycero-3-phosphate

75205. R73596
   Glycerone phosphate + D-Erythrulose <=> Glycerone + D-Erythrulose 4-phosphate

75206. R73599
   Glycerone phosphate + Xanthosine <=> Glycerone + Xanthosine 5'-phosphate

75207. R73600
   Glycerone phosphate + N-((R)-Pantothenoyl)-L-cysteine <=> Glycerone + (R)-4'-Phosphopantothenoyl-L-cysteine

75208. R73601
   Glycerone phosphate + Nebularine <=> Glycerone + Purine mononucleotide

75209. R73602
   Glycerone phosphate + 2-Carboxy-D-arabinitol <=> Glycerone + 2-Carboxy-D-arabinitol 1-phosphate

75210. R73605
   Glycerone phosphate + 2-Acylglycerol <=> Glycerone + 2-Acyl-sn-glycerol 3-phosphate

75211. R73606
   Glycerone phosphate + Deoxynucleoside <=> Glycerone + Deoxyribonucleotide

75212. R73609
   Glycerone phosphate + Decaprenol phosphate <=> Glycerone + di-trans,poly-cis-Decaprenyl diphosphate

75213. R73610
   Glycerone phosphate + N-Glycolyl-D-glucosamine <=> Glycerone + N-Glycolyl-D-mannosamine 6-phosphate

75214. R73611
   Glycerone phosphate + Nicotinamide-beta-riboside <=> Glycerone + Nicotinamide D-ribonucleotide

75215. R73614
   Glycerone phosphate + 1-Alkyl-2-acylglycerol <=> Glycerone + 2-Acyl-1-alkyl-sn-glycero-3-phosphate

75216. R73615
   Glycerone phosphate + beta-D-Fructose 2-phosphate <=> Glycerone + beta-D-Fructose 2,6-bisphosphate

75217. R73618
   Glycerone phosphate + 1-Alkenyl-2-acylglycerol <=> Glycerone + 2-Acyl-1-(1-alkenyl)-sn-glycero-3-phosphate

75218. R71688
   D-Fructose + 2-Acyl-1-(1-alkenyl)-sn-glycero-3-phosphate <=> D-Fructose 1-phosphate + 1-Alkenyl-2-acylglycerol

75219. R71873
   D-Glucose 1-phosphate + 1-Alkenyl-2-acylglycerol <=> D-Glucose + 2-Acyl-1-(1-alkenyl)-sn-glycero-3-phosphate

75220. R72463
   IDP + 2-Acyl-1-(1-alkenyl)-sn-glycero-3-phosphate <=> ITP + 1-Alkenyl-2-acylglycerol

75221. R72630
   UMP + 1-Alkenyl-2-acylglycerol <=> Uridine + 2-Acyl-1-(1-alkenyl)-sn-glycero-3-phosphate

75222. R72938
   UMP + 2-Acyl-1-(1-alkenyl)-sn-glycero-3-phosphate <=> UDP + 1-Alkenyl-2-acylglycerol

75223. R73103
   Dolichyl phosphate + 1-Alkenyl-2-acylglycerol <=> Dolichol + 2-Acyl-1-(1-alkenyl)-sn-glycero-3-phosphate

75224. R73455
   Dolichyl phosphate + 2-Acyl-1-(1-alkenyl)-sn-glycero-3-phosphate <=> Dolichyl diphosphate + 1-Alkenyl-2-acylglycerol

75225. R73953
   CDP + 2-Acyl-1-(1-alkenyl)-sn-glycero-3-phosphate <=> CTP + 1-Alkenyl-2-acylglycerol

75226. R74200
   Choline + 2-Acyl-1-(1-alkenyl)-sn-glycero-3-phosphate <=> Choline phosphate + 1-Alkenyl-2-acylglycerol

75227. R74333
   Glycerol + Plasmenylcholine <=> sn-Glycero-3-phosphocholine + 1-Alkenyl-2-acylglycerol

75228. R74984
   D-Ribose 5-phosphate + 2-Acyl-1-(1-alkenyl)-sn-glycero-3-phosphate <=> D-Ribose 5-diphosphate + 1-Alkenyl-2-acylglycerol

75229. R75346
   IMP + 1-Alkenyl-2-acylglycerol <=> Inosine + 2-Acyl-1-(1-alkenyl)-sn-glycero-3-phosphate

75230. R75653
   IMP + 2-Acyl-1-(1-alkenyl)-sn-glycero-3-phosphate <=> IDP + 1-Alkenyl-2-acylglycerol

75231. R72274
   IDP + Sedoheptulose 1,7-bisphosphate <=> ITP + Sedoheptulose 7-phosphate

75232. R71308
   D-Fructose + Sedoheptulose 1,7-bisphosphate <=> D-Fructose 1-phosphate + Sedoheptulose 7-phosphate

75233. R71895
   D-Glucose 1-phosphate + Sedoheptulose 7-phosphate <=> D-Glucose + Sedoheptulose 1,7-bisphosphate

75234. R71834
   D-Glucose 1-phosphate + L-Histidinol <=> D-Glucose + L-Histidinol phosphate

75235. R71835
   D-Glucose 1-phosphate + L-Rhamnulose <=> D-Glucose + L-Fuculose 1-phosphate

75236. R71837
   D-Glucose 1-phosphate + Deoxycytidine <=> D-Glucose + dCMP

75237. R67245
   Adenosine 3',5'-bisphosphate + Deoxycytidine <=> AMP + dCMP

75238. R68383
   L-Serine + dCMP <=> Deoxycytidine + O-Phospho-L-serine

75239. R69520
   D-Fructose 6-phosphate + Deoxycytidine <=> D-Fructose + dCMP

75240. R71383
   D-Fructose + dCMP <=> Deoxycytidine + D-Fructose 1-phosphate

75241. R72325
   IDP + dCMP <=> ITP + Deoxycytidine

75242. R72594
   UMP + Deoxycytidine <=> dCMP + Uridine

75243. R72794
   UMP + dCMP <=> UDP + Deoxycytidine

75244. R72808
   UMP + dCDP <=> UTP + Deoxycytidine

75245. R64584
   UDP + 3'-Phosphoadenylylselenate <=> UTP + Adenylylselenate

75246. R65109
   AMP + 3'-Phosphoadenylylselenate <=> ADP + Adenylylselenate

75247. R65924
   GDP + 3'-Phosphoadenylylselenate <=> GTP + Adenylylselenate

75248. R68502
   L-Serine + 3'-Phosphoadenylylselenate <=> O-Phospho-L-serine + Adenylylselenate

75249. R68659
   tRNA + 3'-Phosphoadenylylselenate <=> RNA + Adenylylselenate

75250. R69809
   D-Fructose 6-phosphate + 3'-Phosphoadenylylselenate <=> D-Fructose 1,6-bisphosphate + Adenylylselenate

75251. R69794
   D-Fructose 6-phosphate + 1-Phosphatidyl-D-myo-inositol 4,5-bisphosphate <=> D-Fructose 1,6-bisphosphate + 1-Phosphatidyl-1D-myo-inositol 3-phosphate

75252. R69795
   D-Fructose 6-phosphate + 2-(alpha-D-Galactosyl)-sn-glycerol 3-phosphate <=> D-Fructose 1,6-bisphosphate + 2-(beta-D-Glucosyl)-sn-glycerol

75253. R69797
   D-Fructose 6-phosphate + 3'-Deoxydihydrostreptomycin 6,3''-bis-phosphate <=> D-Fructose 1,6-bisphosphate + 3'-Deoxydihydrostreptomycin 3''-phosphate

75254. R69800
   D-Fructose 6-phosphate + 1-(5'-Phosphoribosyl)-5-amino-4-imidazolecarboxamide <=> D-Fructose 1,6-bisphosphate + Acadesine

75255. R69810
   D-Fructose 6-phosphate + 3'-CMP <=> D-Fructose 1,6-bisphosphate + Cytidine

75256. R69811
   D-Fructose 6-phosphate + N-Acetyl-O-demethylpuromycin-5'-phosphate <=> D-Fructose 1,6-bisphosphate + N-Acetyl-O-demethylpuromycin

75257. R69812
   D-Fructose 6-phosphate + Phosphatidylinositol-3,4,5-trisphosphate <=> D-Fructose 1,6-bisphosphate + 1-Phosphatidyl-D-myo-inositol 4,5-bisphosphate

75258. R69813
   D-Fructose 6-phosphate + Phosphatidylinositol-3,4,5-trisphosphate <=> D-Fructose 1,6-bisphosphate + 1-Phosphatidyl-1D-myo-inositol 3,5-bisphosphate

75259. R69814
   D-Fructose 6-phosphate + O-Phospho-4-hydroxy-L-threonine <=> D-Fructose 1,6-bisphosphate + 4-Hydroxy-L-threonine

75260. R69815
   D-Fructose 6-phosphate + Arbutin 6-phosphate <=> D-Fructose 1,6-bisphosphate + Arbutin

75261. R69818
   D-Fructose 6-phosphate + 2'-Deoxyinosine 5'-phosphate <=> D-Fructose 1,6-bisphosphate + Deoxyinosine

75262. R69819
   D-Fructose 6-phosphate + 2-Deoxy-D-glucose 6-phosphate <=> D-Fructose 1,6-bisphosphate + 2-Deoxy-D-glucose

75263. R69820
   D-Fructose 6-phosphate + 2-Deoxy-5-keto-D-gluconic acid 6-phosphate <=> D-Fructose 1,6-bisphosphate + 2-Deoxy-5-keto-D-gluconic acid

75264. R69821
   D-Fructose 6-phosphate + Adenosyl cobinamide phosphate <=> D-Fructose 1,6-bisphosphate + Adenosyl cobinamide

75265. R69823
   D-Fructose 6-phosphate + 1-Deoxy-D-xylulose 5-phosphate <=> D-Fructose 1,6-bisphosphate + 1-Deoxy-D-xylulose

75266. R69824
   D-Fructose 6-phosphate + Clindamycin phosphate <=> D-Fructose 1,6-bisphosphate + Clindamycin

75267. R69825
   D-Fructose 6-phosphate + Kanosamine 6-phosphate <=> D-Fructose 1,6-bisphosphate + Kanosamine

75268. R69827
   D-Fructose 6-phosphate + D-glycero-beta-D-manno-Heptose 1,7-bisphosphate <=> D-Fructose 1,6-bisphosphate + D-glycero-beta-D-manno-Heptose 7-phosphate

75269. R69828
   D-Fructose 6-phosphate + D-glycero-beta-D-manno-Heptose 1,7-bisphosphate <=> D-Fructose 1,6-bisphosphate + D-glycero-beta-D-manno-Heptose 1-phosphate

75270. R69829
   D-Fructose 6-phosphate + 2-(alpha-D-Mannosyl)-3-phosphoglycerate <=> D-Fructose 1,6-bisphosphate + 2(alpha-D-Mannosyl)-D-glycerate

75271. R69830
   D-Fructose 6-phosphate + 1-Phosphatidyl-1D-myo-inositol 3,5-bisphosphate <=> D-Fructose 1,6-bisphosphate + 1-Phosphatidyl-1D-myo-inositol 3-phosphate

75272. R69834
   D-Fructose 6-phosphate + Nicotinic acid adenine dinucleotide phosphate <=> D-Fructose 1,6-bisphosphate + Deamino-NAD+

75273. R71293
   D-Fructose + D-Fructose 1,6-bisphosphate <=> 2 D-Fructose 1-phosphate

75274. R71216
   D-Fructose + 2-O-(6-Phospho-alpha-mannosyl)-D-glycerate <=> D-Fructose 1-phosphate + 2(alpha-D-Mannosyl)-D-glycerate

75275. R65130
   AMP + 2-(alpha-D-Mannosyl)-3-phosphoglycerate <=> ADP + 2(alpha-D-Mannosyl)-D-glycerate

75276. R65945
   GDP + 2-(alpha-D-Mannosyl)-3-phosphoglycerate <=> GTP + 2(alpha-D-Mannosyl)-D-glycerate

75277. R66441
   RNA + 2(alpha-D-Mannosyl)-D-glycerate <=> tRNA + 2-(alpha-D-Mannosyl)-3-phosphoglycerate

75278. R66430
   RNA + Arbutin <=> tRNA + Arbutin 6-phosphate

75279. R63736
   Orthophosphate + Arbutin 6-phosphate <=> Diphosphate + Arbutin

75280. R64014
   CoA|CoenzymeA|CoA-SH| + Arbutin <=> Dephospho-CoA + Arbutin 6-phosphate

75281. R64590
   UDP + Arbutin 6-phosphate <=> UTP + Arbutin

75282. R65115
   AMP + Arbutin 6-phosphate <=> ADP + Arbutin

75283. R65930
   GDP + Arbutin 6-phosphate <=> GTP + Arbutin

75284. R67381
   Adenosine 3',5'-bisphosphate + Arbutin <=> AMP + Arbutin 6-phosphate

75285. R67636
   CMP + Arbutin <=> Cytidine + Arbutin 6-phosphate

75286. R67571
   CMP + Polyprenyl phosphate <=> Geranyl diphosphate + Cytidine

75287. R67251
   Adenosine 3',5'-bisphosphate + Polyprenyl phosphate <=> AMP + Geranyl diphosphate

75288. R69523
   D-Fructose 6-phosphate + Polyprenyl phosphate <=> D-Fructose + Geranyl diphosphate

75289. R71840
   D-Glucose 1-phosphate + Polyprenyl phosphate <=> D-Glucose + Geranyl diphosphate

75290. R71838
   D-Glucose 1-phosphate + 3'-Deoxydihydrostreptomycin 6-phosphate <=> D-Glucose + 3'-Deoxydihydrostreptomycin 3'alpha,6-bisphosphate

75291. R71843
   D-Glucose 1-phosphate + Geraniol <=> D-Glucose + Polyprenyl phosphate

75292. R71844
   D-Glucose 1-phosphate + Viomycin <=> D-Glucose + O-Phosphoviomycin

75293. R72601
   UMP + Viomycin <=> Uridine + O-Phosphoviomycin

75294. R73074
   Dolichyl phosphate + Viomycin <=> Dolichol + O-Phosphoviomycin

75295. R75317
   IMP + Viomycin <=> Inosine + O-Phosphoviomycin

75296. R76016
   GMP + Viomycin <=> Guanosine + O-Phosphoviomycin

75297. R77369
   5'-Phosphomononucleotide + Viomycin <=> Nucleoside + O-Phosphoviomycin

75298. R77945
   3'-Phosphooligonucleotide + Viomycin <=> O-Phosphoviomycin + 3'-Phosphopolynucleotide

75299. R77946
   3'-Phosphooligonucleotide + Viomycin <=> RNA + O-Phosphoviomycin

75300. R79695
   3-Phospho-D-glycerate + Viomycin <=> D-Glycerate + O-Phosphoviomycin

75301. R80093
   D-Ribulose 5-phosphate + Viomycin <=> O-Phosphoviomycin + Ribulose

75302. R81295
   dCMP + Viomycin <=> Deoxycytidine + O-Phosphoviomycin

75303. R84871
   6-Phospho-D-gluconate + Viomycin <=> D-Gluconic acid + O-Phosphoviomycin

75304. R85289
   5'-Phosphooligonucleotide + Viomycin <=> 5'-Phospho-DNA + O-Phosphoviomycin

75305. R75441
   IMP + 5'-Phosphooligonucleotide <=> IDP + 5'-Phospho-DNA

75306. R72280
   IDP + D-Mannitol 1-phosphate <=> ITP + Mannitol

75307. R70492
   Sucrose + Melibiitol <=> Mannitol + Raffinose

75308. R70621
   Sucrose + Lactitol dihydrate <=> Mannitol + 6F-alpha-D-Galactosylsucrose

75309. R70469
   Sucrose + 1,2-D-Glucosyl-5-D-(galactosyloxy)-L-lysine-procollagen <=> 6F-alpha-D-Galactosylsucrose + 5-(D-Galactosyloxy)-L-lysine-procollagen

75310. R70471
   Sucrose + 1,6-alpha-D-Mannosyl-1,6-alpha-D-mannosyloligosaccharide <=> 6F-alpha-D-Galactosylsucrose + 1,6-alpha-D-Mannosyloligosaccharide

75311. R70473
   Sucrose + D-Galactosyl-(1->3)-beta-D-galactosyl-(1->4)-beta-D-glucosyl-R <=> 6F-alpha-D-Galactosylsucrose + D-Galactosyl-(1->4)-beta-D-glucosyl-R

75312. R70481
   Sucrose + beta-D-Galactosyl-beta-1,4-N-acetyl-D-glucosaminylglycopeptide <=> Glycopeptide + 6F-alpha-D-Galactosylsucrose

75313. R70487
   Sucrose + alpha-D-Galactosyl-1,3-beta-D-galactosyl-1,4-N-acetyl-D-glucosaminyl-R <=> beta-D-Galactosyl-(1->4)-beta-N-acetyl-D-glucosaminyl-R + 6F-alpha-D-Galactosylsucrose

75314. R70489
   Sucrose + alpha-D-Galactosyl-(1,3)-[alpha-L-fucosyl-(1,2)]-D-galactoside <=> 6F-alpha-D-Galactosylsucrose + alpha-L-Fucosyl-1,2-beta-D-galactoside

75315. R70501
   Sucrose + Gal-alpha1->3(Fuc-alpha1->2)Gal-beta1->3GlcNAc-beta1->3LacCer <=> 6F-alpha-D-Galactosylsucrose + Fuc-alpha1->2Gal-beta1->3GlcNAc-beta1->3Gal-beta1->4Glc-beta1-1'Cer

75316. R70509
   Sucrose + alpha-D-Mannosyl-beta-D-mannosyl-diacetylchitobiosyldiphosphodolichol <=> 6F-alpha-D-Galactosylsucrose + alpha-D-Mannosylchitobiosyldiphosphodolichol

75317. R70518
   Umbelliferose <=> 6F-alpha-D-Galactosylsucrose

75318. R70524
   Sucrose + Trigalactosyl-diacylglycerol <=> 6F-alpha-D-Galactosylsucrose + Digalactosyl-diacylglycerol

75319. R70531
   Sucrose + Deoxyloganin <=> 6F-alpha-D-Galactosylsucrose + 7-Deoxyloganetin

75320. R70532
   Sucrose + Deoxyloganin <=> Raffinose + 7-Deoxyloganetin

75321. R71145
   sn-Glycerol 3-phosphate + Deoxyloganin <=> alpha-D-Galactosyl-(1,1')-sn-glycerol 3-phosphate + 7-Deoxyloganetin

75322. R74477
   Glycerol + Deoxyloganin <=> 3-beta-D-Galactosyl-sn-glycerol + 7-Deoxyloganetin

75323. R76973
   Diacylglycerol + Deoxyloganin <=> 1,2-Diacyl-3-beta-D-galactosyl-sn-glycerol + 7-Deoxyloganetin

75324. R78794
   Cellobiose + Deoxyloganin <=> Galactomannan + 7-Deoxyloganetin

75325. R78795
   Cellobiose + Deoxyloganin <=> Panose + 7-Deoxyloganetin

75326. R82169
   Isomaltose + Deoxyloganin <=> Isomaltotriose + 7-Deoxyloganetin

75327. R83747
   Pyridoxine + Deoxyloganin <=> 5'-O-beta-D-Glucosylpyridoxine + 7-Deoxyloganetin

75328. R84160
   Sphingosine + Deoxyloganin <=> Psychosine + 7-Deoxyloganetin

75329. R76818
   Diacylglycerol + Psychosine <=> Sphingosine + 1,2-Diacyl-3-beta-D-galactosyl-sn-glycerol

75330. R76618
   Diacylglycerol + Kanokoside D <=> 1,2-Diacyl-3-beta-D-galactosyl-sn-glycerol + Patrinoside

75331. R76621
   Diacylglycerol + Timosaponin A-III <=> 1,2-Diacyl-3-beta-D-galactosyl-sn-glycerol + Asparagoside A

75332. R76622
   Diacylglycerol + Akeboside Std <=> 1,2-Diacyl-3-beta-D-galactosyl-sn-glycerol + Hederagenin 3-O-arabinoside

75333. R76623
   Diacylglycerol + Multinoside A <=> Quercitrin + 1,2-Diacyl-3-beta-D-galactosyl-sn-glycerol

75334. R74227
   Glycerol + Multinoside A <=> Quercitrin + 3-beta-D-Galactosyl-sn-glycerol

75335. R78392
   Cellobiose + Multinoside A <=> Galactomannan + Quercitrin

75336. R78393
   Cellobiose + Multinoside A <=> Panose + Quercitrin

75337. R82055
   Isomaltose + Multinoside A <=> Quercitrin + Isomaltotriose

75338. R83446
   Pyridoxine + Multinoside A <=> Quercitrin + 5'-O-beta-D-Glucosylpyridoxine

75339. R83882
   Sphingosine + Multinoside A <=> Psychosine + Quercitrin

75340. R78138
   Glycogen + Sphingosine <=> Panose + Psychosine

75341. R78139
   Glycogen + Sphingosine <=> Polysaccharide + Psychosine

75342. R78320
   Cellobiose + Sphingosine <=> D-Glucose + Psychosine

75343. R78618
   Cellobiose + Psychosine <=> Sphingosine + Galactomannan

75344. R72437
   IDP + Sphingosine 1-phosphate <=> ITP + Sphingosine

75345. R72912
   UMP + Sphingosine 1-phosphate <=> UDP + Sphingosine

75346. R73411
   Dolichyl phosphate + Sphingosine 1-phosphate <=> Sphingosine + Dolichyl diphosphate

75347. R73925
   CDP + Sphingosine 1-phosphate <=> CTP + Sphingosine

75348. R74172
   Choline + Sphingosine 1-phosphate <=> Sphingosine + Choline phosphate

75349. R74396
   Glycerol + Sphingosyl-phosphocholine <=> Sphingosine + sn-Glycero-3-phosphocholine

75350. R74958
   D-Ribose 5-phosphate + Sphingosine 1-phosphate <=> Sphingosine + D-Ribose 5-diphosphate

75351. R75230
   IMP + Sphingosine <=> Inosine + Sphingosine 1-phosphate

75352. R75199
   IMP + 6-Mercaptopurine ribonucleoside 5'-diphosphate <=> Inosine + 6-Mercaptopurine ribonucleoside triphosphate

75353. R75041
   5-Phospho-alpha-D-ribose 1-diphosphate + 6-Thioinosine-5'-monophosphate <=> D-Ribose 5-phosphate + 6-Mercaptopurine ribonucleoside triphosphate

75354. R74782
   D-Ribose 5-phosphate + D-Fructose 1,6-bisphosphate <=> D-Fructose 1-phosphate + D-Ribose 5-diphosphate

75355. R71328
   D-Fructose + Sucrose 6'-phosphate <=> Sucrose + D-Fructose 1-phosphate

75356. R70293
   Sucrose + alpha-D-Glucosyl-1,6-alpha-D-glucosyl-1,6-alpha-D-glucosyl-1,3-1-O-alkyl-2-O-acylglycerol <=> Sesamose + Galactosyl-1-alkyl-2-acylglycerol

75357. R71038
   sn-Glycerol 3-phosphate + Galactosyl-1-alkyl-2-acylglycerol <=> 1-Alkyl-2-acylglycerol + alpha-D-Galactosyl-(1,1')-sn-glycerol 3-phosphate

75358. R71602
   D-Fructose + 2-Acyl-1-alkyl-sn-glycero-3-phosphate <=> D-Fructose 1-phosphate + 1-Alkyl-2-acylglycerol

75359. R71869
   D-Glucose 1-phosphate + 1-Alkyl-2-acylglycerol <=> D-Glucose + 2-Acyl-1-alkyl-sn-glycero-3-phosphate

75360. R71845
   D-Glucose 1-phosphate + Deoxyribose <=> D-Glucose + 2-Deoxy-D-ribose 5-phosphate

75361. R71849
   D-Glucose 1-phosphate + 1-Alkyl-sn-glycerol <=> D-Glucose + 1-Alkyl-sn-glycero-3-phosphate

75362. R71541
   D-Fructose + 1-Alkyl-sn-glycero-3-phosphate <=> D-Fructose 1-phosphate + 1-Alkyl-sn-glycerol

75363. R72408
   IDP + 1-Alkyl-sn-glycero-3-phosphate <=> ITP + 1-Alkyl-sn-glycerol

75364. R72606
   UMP + 1-Alkyl-sn-glycerol <=> Uridine + 1-Alkyl-sn-glycero-3-phosphate

75365. R72589
   UMP + Sphinganine <=> Uridine + Sphinganine 1-phosphate

75366. R72591
   UMP + L-Histidinol <=> Uridine + L-Histidinol phosphate

75367. R72592
   UMP + L-Rhamnulose <=> Uridine + L-Fuculose 1-phosphate

75368. R72595
   UMP + 3'-Deoxydihydrostreptomycin 6-phosphate <=> Uridine + 3'-Deoxydihydrostreptomycin 3'alpha,6-bisphosphate

75369. R72597
   UMP + Polyprenyl phosphate <=> Uridine + Geranyl diphosphate

75370. R72600
   UMP + Geraniol <=> Uridine + Polyprenyl phosphate

75371. R72602
   UMP + Deoxyribose <=> Uridine + 2-Deoxy-D-ribose 5-phosphate

75372. R72604
   UMP + Salicin <=> Uridine + Salicin 6-phosphate

75373. R72612
   UMP + N-((R)-Pantothenoyl)-L-cysteine <=> Uridine + (R)-4'-Phosphopantothenoyl-L-cysteine

75374. R72613
   UMP + Nebularine <=> Uridine + Purine mononucleotide